Fatty acid oxidation in Kytococcus sedentarius DSM 20547
Subsystem of AGORA 1.03 Kytococcus sedentarius DSM 20547, a genome-scale metabolic model of Kytococcus sedentarius DSM 20547. It holds 8 reactions and 7 genes.

- Acetyl-CoA + Butanoyl-CoA ⇌ 3-Oxohexanoyl-CoA + CoA in the cytosol. acetyl-CoA C-acyltransferase (butanoyl-CoA) (r) (EC 2.3.1.16, 2.3.1.9), encoded by (g.1725.peg.1496 or g.1725.peg.1969 or g.1725.peg.2395 or g.1725.peg.2412) or (g.1725.peg.2412 or g.1725.peg.2395 or g.1725.peg.1969).
- Acetyl-CoA + Hexanoyl-CoA (n-C6:0CoA) ⇌ 3-Oxooctanoyl-CoA + CoA in the cytosol. acetyl-CoA C-acyltransferase (hexanoyl-CoA) (r) (EC 2.3.1.9), encoded by g.1725.peg.2395 or g.1725.peg.2412 or g.1725.peg.1496 or g.1725.peg.1969.
- Acetyl-CoA + Octanoyl-CoA (n-C8:0CoA) ⇌ 3-Oxodecanoyl-CoA + CoA in the cytosol. acetyl-CoA C-acyltransferase (octanoyl-CoA) (r) (EC 2.3.1.16, 2.3.1.9), encoded by g.1725.peg.1496 or g.1725.peg.1969 or g.1725.peg.2395 or g.1725.peg.2412.
- Acetyl-CoA + Decanoyl-CoA (n-C10:0CoA) ⇌ 3-Oxododecanoyl-CoA + CoA in the cytosol. acetyl-CoA C-acyltransferase (decanoyl-CoA) (r) (EC 2.3.1.9), encoded by g.1725.peg.1969 or g.1725.peg.1496 or g.1725.peg.2412 or g.1725.peg.2395.
- Acetyl-CoA + Dodecanoyl-CoA (n-C12:0CoA) ⇌ 3-Oxotetradecanoyl-CoA + CoA in the cytosol. acetyl-CoA C-acyltransferase (dodecanoyl-CoA) (r) (EC 2.3.1.16, 2.3.1.9), encoded by g.1725.peg.2412 or g.1725.peg.2395 or g.1725.peg.1969 or g.1725.peg.1496.
- Acetyl-CoA + Tetradecanoyl-CoA (n-C14:0CoA) ⇌ 3-oxopalmitoyl-CoA(4-) + CoA in the cytosol. acetyl-CoA C-acyltransferase (tetradecanoyl-CoA) (r) (EC 2.3.1.155, 2.3.1.16, 2.3.1.9), encoded by g.1725.peg.1496 or g.1725.peg.1969 or g.1725.peg.2395 or g.1725.peg.2412.
- acyl carrier protein + Acetyl-CoA ⇌ Acetyl-ACP + CoA in the cytosol. Acetyl Coenzyme A Acp Transacylase (EC 2.3.1.-, 2.3.1.179, 2.3.1.180), encoded by g.1725.peg.8 and g.1725.peg.382.
- acyl carrier protein + Malonyl-CoA ⇌ CoA + Malonyl-[acyl-carrier protein] in the cytosol. Malonyl Coenzyme A-Acp Transacylase (EC 2.3.1.-, 2.3.1.0, 2.3.1.39), encoded by g.1725.peg.549.

Genes: g.1725.peg.1496, g.1725.peg.1969, g.1725.peg.2395, g.1725.peg.2412, g.1725.peg.8, g.1725.peg.382, g.1725.peg.549